Arginine and proline metabolism in an organism or community that the file does not name
Subsystem of bin50.mdl (vicru93/Community-scale-metabolic-modelling-in-AD), a genome-scale metabolic model of an organism or community that the file does not name. It holds 12 reactions and 17 genes.
The model file names no subsystems; reactions are grouped by the subsystem or pathway that their identifiers have in BiGG, VMH, KEGG or MetaCyc, so a group may be only a fragment of its pathway.

- 2-Oxoglutarate + N-Acetylornithine ⇌ L-Glutamate + 2-Acetamido-5-oxopentanoate in the cytosol. N2-Acetyl-L-ornithine:2-oxoglutarate aminotransferase (EC 2.6.1.11), encoded by bin50_SPAdes_re-assembly_contigs.fa_assembly.RAST.CDS.573_mRNA and bin50_SPAdes_re-assembly_contigs.fa_assembly.RAST.CDS.573.
- Acetyl-CoA + L-Glutamate → CoA + H+ + N-Acetyl-L-glutamate in the cytosol. Acetyl-CoA:L-glutamate N-acetyltransferase (EC 2.3.1.1), encoded by bin50_SPAdes_re-assembly_contigs.fa_assembly.RAST.CDS.635.
- L-Glutamate + N-Acetylornithine ⇌ Ornithine + N-Acetyl-L-glutamate in the cytosol. N2-Acetyl-L-ornithine:L-glutamate N-acetyltransferase (EC 2.3.1.35), encoded by bin50_SPAdes_re-assembly_contigs.fa_assembly.RAST.CDS.635.
- Ornithine + Carbamoylphosphate → Phosphate + H+ + Citrulline in the cytosol. Carbamoyl-phosphate:L-ornithine carbamoyltransferase (EC 2.1.3.3), encoded by bin50_SPAdes_re-assembly_contigs.fa_assembly.RAST.CDS.1406_mRNA and bin50_SPAdes_re-assembly_contigs.fa_assembly.RAST.CDS.1416_mRNA and bin50_SPAdes_re-assembly_contigs.fa_assembly.RAST.CDS.83_mRNA and bin50_SPAdes_re-assembly_contigs.fa_assembly.RAST.CDS.83 and bin50_SPAdes_re-assembly_contigs.fa_assembly.RAST.CDS.1416 and bin50_SPAdes_re-assembly_contigs.fa_assembly.RAST.CDS.1406.
- Ornithine + H+ → CO2 + Putrescine in the cytosol. L-ornithine carboxy-lyase (putrescine-forming) (EC 4.1.1.17), no gene assigned.
- Ornithine → NH3 + L-Proline in the cytosol. L-ornithine ammonia-lyase (cyclizing; L-proline-forming) (EC 4.3.1.12), no gene assigned.
- ATP + N-Acetyl-L-glutamate ⇌ ADP + n-acetylglutamyl-phosphate in the cytosol. ATP:N-acetyl-L-glutamate 5-phosphotransferase (EC 2.7.2.8), encoded by bin50_SPAdes_re-assembly_contigs.fa_assembly.RAST.CDS.633_mRNA and bin50_SPAdes_re-assembly_contigs.fa_assembly.RAST.CDS.633.
- NADPH + H+ + n-acetylglutamyl-phosphate → NADP + Phosphate + 2-Acetamido-5-oxopentanoate in the cytosol. N-acetyl-L-glutamate-5-semialdehyde:NADP+ 5-oxidoreductase (phosphrylating) (EC 1.2.1.38), encoded by bin50_SPAdes_re-assembly_contigs.fa_assembly.RAST.CDS.796 and bin50_SPAdes_re-assembly_contigs.fa_assembly.RAST.CDS.796_mRNA.
- H2O + Agmatine → Urea + Putrescine in the cytosol. Agmatine amidinohydrolase (EC 3.5.3.11), encoded by bin50_SPAdes_re-assembly_contigs.fa_assembly.RAST.CDS.448_mRNA and bin50_SPAdes_re-assembly_contigs.fa_assembly.RAST.CDS.448.
- L-Glutamate5-semialdehyde → H2O + H+ + 1-Pyrroline-5-carboxylate in the cytosol. L-glutamate 5-semialdehyde dehydratase (spontaneous), no gene assigned.
- Phosphocreatine → Phosphate + Creatinine in the cytosol. rxn05129, no gene assigned.
- H2O + H+ + Creatinine ⇌ NH3 + N-Methylhydantoin in the cytosol. Creatinine iminohydrolase (EC 3.5.4.1, 3.5.4.21), encoded by bin50_SPAdes_re-assembly_contigs.fa_assembly.RAST.CDS.6_mRNA and bin50_SPAdes_re-assembly_contigs.fa_assembly.RAST.CDS.6.